Path2Models BMID000000141707: Glucosinolate biosynthesis
Organism: Psychrobacter arcticus (strain DSM 17307 / 273-4)
3 reactions and 4 genes.
The model assigns no subsystems; reactions are grouped by the KEGG pathway of their KEGG reaction, so a group may be only a fragment of its pathway. Arrows are two-way because the pipeline did not curate directions.

1. L-Valine:2-oxoglutarate aminotransferase (MNXR32586_i), EC 2.6.1.42, 2.6.1.6
   3-methyl-2-oxobutanoate + L-glutamate ⇌ L-valine zwitterion + 2-oxoglutarate  (intracellular)
   Genes: Psyc_1216 or Psyc_0717 or Psyc_2118 or MetaCyc_GI3A_1248_MONOMER

2. L-Isoleucine:2-oxoglutarate aminotransferase (MNXR31743_i), EC 2.6.1.42, 2.6.1.67
   2-oxoglutarate + L-isoleucine zwitterion ⇌ (S)-3-methyl-2-oxovalerate + L-glutamate  (intracellular)
   Genes: Psyc_1216 or MetaCyc_GI3A_1248_MONOMER

3. L-Leucine:2-oxoglutarate aminotransferase (MNXR31792_i), EC 2.6.1.42, 2.6.1.6, 2.6.1.67
   4-methyl-2-oxopentanoate + L-glutamate ⇌ L-leucine zwitterion + 2-oxoglutarate  (intracellular)
   Genes: Psyc_1216 or MetaCyc_GI3A_1248_MONOMER